Retinol metabolism in Sulfolobus tokodaii (strain DSM 16993 / JCM 10545 / NBRC 100140 / 7)
Subsystem of Path2Models BMID000000141386, a genome-scale metabolic model of Sulfolobus tokodaii (strain DSM 16993 / JCM 10545 / NBRC 100140 / 7). It holds 2 reactions and 4 genes.
The model assigns no subsystems; reactions are grouped by the KEGG pathway of their KEGG reaction, so a group may be only a fragment of its pathway. Arrows are two-way because the pipeline did not curate directions.

reaction | equation | compartment | EC | gene rule | PMID
MNXR4592_i: retinol:NAD+ oxidoreductase | H(+) + NADH(2-) + retinal <=> all-trans-retinol + NAD(+) | intracellular | 1.1.1.1, 1.1.1.105 | STK_RS00235 [ST0038] or STK_RS00295 [ST0053] or STK_RS00405 [ST0075] or STK_RS14115 [ST2577] | -
MNXR4593_i: retinol: NADP+ oxidoreductase | H(+) + retinal + NADPH <=> all-trans-retinol + NADP(+) | intracellular | 1.1.1.-, 1.1.1.105, 1.1.1.300 | STK_RS00235 [ST0038] or STK_RS00295 [ST0053] or STK_RS00405 [ST0075] or STK_RS14115 [ST2577] | -

Genes: STK_RS00235, STK_RS00295, STK_RS00405, STK_RS14115